Glutamate metabolism in Escherichia coli KTE45
Subsystem of AGORA2 Escherichia coli KTE45, a genome-scale metabolic model of Escherichia coli KTE45, version 2.01. It holds 12 reactions and 22 genes.

1. D-Glutamate hydro-lyase (cyclizing) (GLUHL)
   D-Glutamate ⇌ 5-Oxo-D-proline + H2O  (cytosol)
   Genes: WGK_RS07080

2. glutamate racemase (GLUR), EC 5.1.1.3
   D-Glutamate ⇌ L-glutamate  (cytosol)
   Genes: 1169362.3.4741.peg

3. 4-aminobutyrate transaminase (ABTAr), EC 2.6.1.19
   4-Aminobutanoate + 2-Oxoglutarate ⇌ L-glutamate + Succinic semialdehyde  (cytosol)
   Genes: WGK_RS06755

4. L-Alanine Transaminase (ALATA_L), EC 2.6.1.2
   2-Oxoglutarate + L-alanine ⇌ L-glutamate + Pyruvate  (cytosol)
   Genes: 1169362.3.2954.peg

5. ATP:L-glutamate 1-phosphotransferase (G1PT)
   ATP + L-glutamate + H+ ⇌ ADP + L-Glutamyl 1-phosphate  (cytosol)
   Genes: WP_000111269.1 or WGK_RS05460

6. Glutamine Synthetase (GLNS), EC 6.3.1.2
   ATP + L-glutamate + Ammonium → ADP + L-glutamine + H+ + phosphate  (cytosol)
   Genes: 1169362.3.4635_18.peg

7. glutaminase (GLUN), EC 1.4.1.13, 1.4.7.1, 3.5.1.2, 3.5.1.38, 4.3.3.6, 6.3.4.2, 6.3.5.2, 6.3.5.4, 6.3.5.5
   L-glutamine + H2O → L-glutamate + Ammonium  (cytosol)
   Genes: 1169362.3.1073.peg or 1169362.3.2155.peg

8. Glutamate Decarboxylase (GLUDC), EC 4.1.1.15
   L-glutamate + H+ → 4-Aminobutanoate + CO2  (cytosol)
   Genes: (WGK_RS02375 or WGK_RS12620) or (WP_001295380.1 or WP_001580365.1)

9. L-Glutamate:NADP+ oxidoreductase (transaminating) (GLUOX), EC 1.4.1.13
   2 L-glutamate + NADP+ ⇌ 2-Oxoglutarate + L-glutamine + H+ + NADPH  (cytosol)
   Genes: WGK_RS03895 and (WGK_RS06815 or WGK_RS03890)

10. glutamate synthase (NADH2) (GLUSx), EC 1.4.1.13
   2-Oxoglutarate + L-glutamine + H+ + NADH → 2 L-glutamate + NAD+  (cytosol)
   Genes: 1169362.3.3104_2.peg or 1169362.3.3327_2.peg or 1169362.3.3576_2.peg or 1169362.3.3940_1.peg or 1169362.3.3941_2.peg

11. 1-pyrroline-5-carboxylate dehydrogenase (P5CD), EC 1.5.1.12
   1-Pyrroline-5-carboxylate + 2 H2O + NAD+ → L-glutamate + H+ + NADH  (cytosol)
   Genes: WGK_RS14795

12. 1-pyrroline-5-carboxylate dehydrogenase (PUTA3), EC 1.5.1.12
   L-Glutamate 5-semialdehyde + H2O + NAD+ → L-glutamate + 2 H+ + NADH  (cytosol)
   Genes: WGK_RS14795

Genes: WGK_RS06755, 1169362.3.2954.peg, WP_000111269.1, WGK_RS05460, 1169362.3.4635_18.peg, WGK_RS02375, WGK_RS12620, WP_001295380.1, WP_001580365.1, WGK_RS07080, 1169362.3.1073.peg, 1169362.3.2155.peg, WGK_RS03895, WGK_RS06815, WGK_RS03890, 1169362.3.4741.peg, 1169362.3.3104_2.peg, 1169362.3.3327_2.peg, 1169362.3.3576_2.peg, 1169362.3.3940_1.peg, 1169362.3.3941_2.peg, WGK_RS14795